Nucleotides in an organism or community that the file does not name
Subsystem of BC07_30 (blhansen/GEM_method_review), a genome-scale metabolic model of an organism or community that the file does not name. It holds 6 reactions and 10 genes.
The model file names no subsystems; reactions are grouped by the subsystem or pathway that their identifiers have in BiGG, VMH, KEGG or MetaCyc, so a group may be only a fragment of its pathway.

1. adenylate kinase (d form) (ADKd)
   dAMP(2-) + dATP(4-) ⇌ 2 dADP(3-)  (cytoplasm)
   Genes: HGNC:365

2. Adenosine monophosphate deaminase (AMPDA), EC 3.5.4.17, 3.5.4.6
   AMP(2-) + H2O + H+ → IMP(2-) + ammonium  (cytoplasm)
   Genes: HGNC:468 or HGNC:469 or HGNC:470

3. cytidylate kinase (CMP)(GTP) (CYTK3)
   CMP(2-) + GTP(4-) ⇌ CDP(3-) + GDP(3-)  (cytoplasm)
   Genes: HGNC:365 or HGNC:365 or HGNC:18170 or HGNC:27015

4. nucleoside-diphosphate kinase (ATP:dUDP), mitochondrial (NDPK6m), EC 2.7.4.6
   ATP(4-) + dUDP(3-) ⇌ ADP(3-) + dUTP  (mitochondrion)
   Genes: HGNC:20567 or HGNC:7852

5. nucleoside-diphosphate kinase (ATP:dADP), mitochondrial (NDPK8m), EC 2.7.4.6
   ATP(4-) + dADP(3-) → ADP(3-) + dATP(4-)  (mitochondrion)
   Genes: HGNC:20567 or HGNC:7852

6. sulfate adenylyltransferase (SADT), EC 2.7.7.4
   ATP(4-) + H+ + sulfate → 5'-adenylyl sulfate(2-) + diphosphate(3-)  (cytoplasm)
   Genes: HGNC:8603 or HGNC:8604

Genes: HGNC:365, HGNC:468, HGNC:469, HGNC:470, HGNC:18170, HGNC:27015, HGNC:20567, HGNC:7852, HGNC:8603, HGNC:8604